One subsystem of EMBL GEMs Coxiella like endosymbiont CRt, a genome-scale metabolic model of Coxiella like endosymbiont CRt: 19 reactions.
The model file names no subsystems; reactions are grouped by the subsystem or pathway that their identifiers have in BiGG, VMH, KEGG or MetaCyc, so a group may be only a fragment of its pathway.

- L-alanine-D-glutamate-meso-2,6-diaminoheptanedioate [extracellular space] ⇌ L-alanine-D-glutamate-meso-2,6-diaminoheptanedioate [periplasm]. LalaDgluMdap (tripeptide) transport via diffusion (extracellular to periplasm), no gene assigned.
- Agmatine [extracellular space] ⇌ Agmatine [periplasm]. Agmatine transport via diffusion (extracellular to periplasm), no gene assigned.
- Aminoimidazole-riboside [extracellular space] ⇌ Aminoimidazole-riboside [periplasm]. Aminoimidazole riboside transport via diffusion extracellular to periplasm, no gene assigned.
- D-Alanyl-D-alanine [extracellular space] ⇌ D-Alanyl-D-alanine [periplasm]. D-alanyl-D-alanine (DalaDala) transport via diffusion (extracellular to periplasm), no gene assigned.
- N-Acetyl-D-glucosamine(anhydrous)N-Acetylmuramic acid [extracellular space] ⇌ N-Acetyl-D-glucosamine(anhydrous)N-Acetylmuramic acid [periplasm]. GlcNAc-anhMurNAc transport via diffusion (extracellular to periplasm), no gene assigned.
- Fe2+ [extracellular space] ⇌ Fe2+ [periplasm]. Iron (II) transport via diffusion (extracellular to periplasm), no gene assigned.
- Fe3+ [extracellular space] ⇌ Fe3+ [periplasm]. Iron (III) transport via diffusion (extracellular to periplasm), no gene assigned.
- Sn-Glycero-3-phosphoethanolamine [extracellular space] ⇌ Sn-Glycero-3-phosphoethanolamine [periplasm]. Glycero-3-phosphoethanolamine transport via diffusion (extracellular to periplasm), no gene assigned.
- Glycerophosphoglycerol [extracellular space] ⇌ Glycerophosphoglycerol [periplasm]. Glycerophoglycerol transport via diffusion (extracellular to periplasm), no gene assigned.
- D-Galactarate [extracellular space] ⇌ D-Galactarate [periplasm]. D-galactarte transport via diffusion (extracellular to periplasm), no gene assigned.
- D-Glucarate [extracellular space] ⇌ D-Glucarate [periplasm]. D-glucarate transport via diffusion (extracellular to periplasm), no gene assigned.
- H2O [extracellular space] ⇌ H2O [periplasm]. H2O transport via diffusion (extracellular to periplasm), spontaneous (no gene).
- Hydrogen sulfide [extracellular space] ⇌ Hydrogen sulfide [periplasm]. H2s transport via diffusion (extracellular to periplasm), no gene assigned.
- L-Methionine [extracellular space] ⇌ L-Methionine [periplasm]. L-methionine transport via diffusion (extracellular to periplasm), no gene assigned.
- Ammonium [extracellular space] ⇌ Ammonium [periplasm]. Ammonia transport via diffusion (extracellular to periplasm), spontaneous (no gene).
- NMN [extracellular space] ⇌ NMN [periplasm]. NMN transport via diffusion (extracellular to periplasm), no gene assigned.
- L-Prolinylglycine [extracellular space] ⇌ L-Prolinylglycine [periplasm]. L-Prolinylglycine transport via diffusion (extracellular to periplasm), no gene assigned.
- L-Tyrosine [extracellular space] ⇌ L-Tyrosine [periplasm]. L-tyrosine transport via diffusion (extracellular to periplasm), no gene assigned.
- Zinc [extracellular space] ⇌ Zinc [periplasm]. Zinc (Zn+2) transport via diffusion (extracellular to periplasm), no gene assigned.

Subsystem: Transport, Outer Membrane Porin